Cobalamin transport and metabolism - Paenibacillus sp. Y412MC10
KEGG pathway gym04980
Organism: Paenibacillus sp. Y412MC10 (Prokaryotes > Bacteria > Bacilli > Paenibacillus)
Projected from a reference pathway through KEGG orthologs, so not all of it need apply to this organism.
Class: Organismal Systems > Digestive system

Interactions and regulation (reference wiring, genes placed by orthology)
  GYMC10_5114 [MMAB] activates Cob(II)alamin by binding.

Genes
  GYMC10_5114: ATP/cobalamin adenosyltransferase [K00798; EC 2.5.1.17]
  GYMC10_2372: methionine synthase [K00548; EC 2.1.1.13]
